Purine metabolism in Helicobacter pylori Shi169
Subsystem of 1163741.3 (emmamglass/PATHGENN), a genome-scale metabolic model of Helicobacter pylori Shi169. It holds 54 reactions and 39 genes.
The model file names no subsystems; reactions are grouped by the subsystem or pathway that their identifiers have in BiGG, VMH, KEGG or MetaCyc, so a group may be only a fragment of its pathway.
Gene identifiers with a prefix, such as hhq:HPSH169_01780, appear to be sequence matches in KEGG and can belong to other species.

- ATP + H+ + dGMP ⇌ ADP + dGDP in the cytosol. Dgmp Phosphotransferase (EC 2.7.4.12, 2.7.4.8), encoded by hhq:HPSH169_01780.
- GDP + trdrd ⇌ H2O + dGDP + trdox in the cytosol. 2'-Deoxyguanosine 5'-diphosphate:oxidized-thioredoxin (EC 1.17.4.1), encoded by hhq:HPSH169_03470 or hhp:HPSH112_05390.
- ATP + dGDP ⇌ dGTP + ADP in the cytosol. Dgdp Phosphotransferase (EC 2.7.4.6), encoded by hhp:HPSH112_01040.
- ADP + trdrd ⇌ dADP + H2O + trdox in the cytosol. 2'-Deoxyadenosine 5'-diphosphate:oxidized-thioredoxin (EC 1.17.4.1), encoded by hhq:HPSH169_03470 or hhp:HPSH112_05390.
- ATP + H+ + dAMP ⇌ ADP + dADP in the cytosol. Atp:Damp Phosphotransferase (EC 2.7.4.11, 2.7.4.3), encoded by hps:HPSH_03780.
- ATP + dADP ⇌ dATP + ADP in the cytosol. Dadp Phosphotransferase (EC 2.7.4.6), encoded by hhp:HPSH112_01040.
- APS + ATP → Sulfate + AppppA + H+ in the cytosol. APS:ATP adenylyltransferase (EC 2.7.7.53), encoded by hhq:HPSH169_03800 or trl:A3L10_05800.
- ATP + ADP → Phosphate + H+ + AppppA in the cytosol. ADP:ATP adenylyltransferase (EC 2.7.7.53), encoded by hhq:HPSH169_03800 or trl:A3L10_05800.
- Guanine + deoxyribose-1-phosphate → Deoxyguanosine + Phosphate in the cytosol. Deoxyguanosine:orthophosphate ribosyltransferase (EC 2.4.2.1, 2.4.2.4), encoded by hhq:HPSH169_05850 or grl:LPB144_01320.
- HYXN + deoxyribose-1-phosphate → Deoxyinosine + Phosphate in the cytosol. Deoxyinosine:orthophosphate ribosyltransferase (EC 2.4.2.1, 2.4.2.4), encoded by hhq:HPSH169_05850 or grl:LPB144_01320.
- H2O + AMP → Phosphate + Adenosine in the cytosol. 5'-Nucleotidase (EC 3.1.3.5), encoded by tnr:Thena_1171 or hhq:HPSH169_04720.
- Adenosine + Phosphate ⇌ Adenine + Ribose 1-phosphate in the cytosol. Purine Nucleoside Phosphorylase (EC 2.4.2.1), encoded by hhq:HPSH169_05850 or grl:LPB144_01320.
- Adenine + deoxyribose-1-phosphate → Deoxyadenosine + Phosphate in the cytosol. Deoxyadenosine:orthophosphate ribosyltransferase (EC 2.4.2.1), encoded by hhq:HPSH169_05850 or grl:LPB144_01320.
- PRPP + Adenine → PPi + AMP + H+ in the cytosol. ADENPRIBOSYLTRAN-RXN (EC 2.4.2.7, 2.4.2.8), encoded by syf:Synpcc7942_2454 or hhp:HPSH112_04170.
- HYXN + Ribose 1-phosphate → Inosine + Phosphate in the cytosol. Inosine:Phosphate Alpha-D-Ribosyltransferase (EC 2.4.2.1, 2.4.2.15), encoded by hhq:HPSH169_05850 or grl:LPB144_01320.
- H2O + IMP ⇌ Phosphate + Inosine in the cytosol. 5'-AMP nucleotidase (EC 3.1.3.5, 3.1.3.99), encoded by tnr:Thena_1171 or hhq:HPSH169_04720.
- XAN + Ribose 1-phosphate → Xanthosine + Phosphate in the cytosol. Xanthosine:Orthophosphate Ribosyltransferase (EC 2.4.2.-, 2.4.2.1), encoded by hhq:HPSH169_05850 or grl:LPB144_01320.
- Guanine + Ribose 1-phosphate → Guanosine + Phosphate in the cytosol. Purine Nucleoside Phosphorylase (EC 2.4.2.1, 2.4.2.15), encoded by hhq:HPSH169_05850 or grl:LPB144_01320.
- H2O + GMP ⇌ Phosphate + Guanosine in the cytosol. 5'-AMP nucleotidase (EC 3.1.3.5), encoded by tnr:Thena_1171 or hhq:HPSH169_04720.
- H2O + dGMP → Phosphate + Deoxyguanosine in the cytosol. 2'-Deoxyguanosine 5'-monophosphate phosphohydrolase (EC 3.1.3.5), encoded by tnr:Thena_1171 or hhq:HPSH169_04720 or hsd:SD1D_2073.
- dAMP + H2O → Phosphate + Deoxyadenosine in the cytosol. 2'-Deoxyadenosine 5'-monophosphate phosphohydrolase (EC 3.1.3.5), encoded by tnr:Thena_1171 or hhq:HPSH169_04720 or hsd:SD1D_2073.
- 2',3'-Cyclic GMP + H2O ⇌ Gp + H+ in the cytosol. 2',3'-Cyclic GMP 3'-nucleotidohydrolase (EC 3.1.4.16), encoded by hhq:HPSH169_00500.
- H2O + Gp → Phosphate + Guanosine in the cytosol. 3'-nucleotidase (GMP) (EC 3.1.3.6), encoded by hhq:HPSH169_00500.
- 2',3'-Cyclic AMP + H2O ⇌ 3'-AMP + H+ in the cytosol. 2',3'-Cyclic AMP 3'-nucleotidohydrolase (EC 3.1.4.16), encoded by hhq:HPSH169_00500.
- H2O + 3'-AMP → Phosphate + Adenosine in the cytosol. 3'-Adenosine monophosphate phosphohydrolase (EC 3.1.3.6), encoded by hhq:HPSH169_00500.
- H2O + ATP → ADP + Phosphate + H+ in the cytosol. 3.6.4.9-RXN (EC 3.6.1.15, 3.6.1.3, 3.6.1.5), encoded by rim:ROI_41340 or hhq:HPSH169_07405 or mmet:MCMEM_1767 or hhq:HPSH169_02060.
- (S)-(+)-allantoin + H2O → Allantoate + H+ in the cytosol. Allantoinase (EC 3.5.2.5), encoded by elq:Ga0102493_11601.
- PPi + APS → ATP + Sulfate in the cytosol. Sulfate Adenylyltransferase (EC 2.7.7.4), encoded by pmob:HG718_01310 or cad:Curi_c25190 or ahu:A6A40_03165 or bra:BRADO1063 or fla:SY85_11130 or ccoi:YSU_00810.
- ATP + APS ⇌ 3-phosphoadenylylsulfate + ADP + H+ in the cytosol. Adenylylsulfate Kinase (EC 2.7.1.25), encoded by pmob:HG718_01310 or cad:Curi_c25190 or ahu:A6A40_03165 or bra:BRADO1063.
- PRPP + Guanine → PPi + H+ + GMP in the cytosol. Diphosphate 5-Phospho-Alpha-D-Ribosyltransferase (EC 2.4.2.22, 2.4.2.7, 2.4.2.8), encoded by syf:Synpcc7942_2454 or hhq:HPSH169_03770 or hhp:HPSH112_04170.
- GMP + ATP + H+ ⇌ GDP + ADP in the cytosol. Guanylate Kinase (EC 2.7.4.8), encoded by hhq:HPSH169_01780.
- NADPH + 2 H+ + GMP → IMP + NADP + NH3 in the cytosol. Inosine-5'-Phosphate:Nadp+ Oxidoreductase (Aminating) (EC 1.6.6.8, 1.7.1.7), encoded by hps:HPSH_02530.
- H2O + NAD + IMP ⇌ NADH + H+ + XMP in the cytosol. IMP dehydrogenase (EC 1.1.1.205), encoded by hhq:HPSH169_04245.
- XMP + H2O → Phosphate + Xanthosine in the cytosol. Xanthosine 5'-Phosphate Phosphohydrolase (EC 3.1.3.5), encoded by tnr:Thena_1171 or hhq:HPSH169_04720.
- ATP + NH3 + XMP → PPi + AMP + 3 H+ + GMP in the cytosol. Gmp Synthetase (EC 6.3.4.1, 6.3.5.2), encoded by hhq:HPSH169_05150.
- H2O + ATP + L-Glutamine + XMP → PPi + AMP + L-Glutamate + 3 H+ + GMP in the cytosol. GMP synthase (EC 6.3.5.2), encoded by hhq:HPSH169_05150.
- GTP + L-Aspartate + IMP → Phosphate + GDP + 2 H+ + Adenylosuccinate in the cytosol. ADENYLOSUCCINATE-SYNTHASE-RXN (EC 6.3.4.4), encoded by hhq:HPSH169_01450.
- Adenylosuccinate ⇌ AMP + Fumarate in the cytosol. 6-N-(1,2-dicarboxyethyl)AMP AMP-lyase (EC 4.3.2.2), encoded by hhq:HPSH169_05490.
- SAICAR ⇌ Fumarate + AICAR in the cytosol. 6-N-(1,2-Dicarboxyethyl)Amp Amp-Lyase (EC 4.3.2.2), encoded by hhq:HPSH169_05490.
- 5-Amino-4-imidazolecarboxyamide + PRPP → AICAR + PPi + H+ in the cytosol. 1-(5'-Phosphoribosyl)-5-Amino-4-Imidazolecarboxamide:Pyrophosphate Phosphoribosyltransferase (EC 2.4.2.7), encoded by syf:Synpcc7942_2454 or hhp:HPSH112_04170.
- ATP + GTP ⇌ Guanosine 5'-triphosphate,3'-diphosphate + AMP + 2 H+ in the cytosol. Gtp Diphosphokinase (EC 2.7.6.5), encoded by hhq:HPSH169_03975.
- H2O + Guanosine 5'-triphosphate,3'-diphosphate → Phosphate + H+ + Guanosine 3',5'-bis(diphosphate) in the cytosol. Guanosine-5'-Triphosphate,3'-Diphosphate Pyrophosphatase (EC 3.6.1.11, 3.6.1.40), encoded by hhq:HPSH169_01575.
- Guanosine 3',5'-bis(diphosphate) + H2O → PPi + GDP in the cytosol. Guanosine-3',5'-bis(diphosphate) 3'-pyrophosphohydrolase (EC 3.1.7.2), encoded by hhq:HPSH169_03975.
- ADPribose + H2O → AMP + 2 H+ + ribose-5-phosphate in the cytosol. Adp-Ribose Pyrophosphatase (EC 3.6.1.-, 3.6.1.13, 3.6.1.21), encoded by ndo:DDD_3093.
- ATP → PPi + H+ + cAMP in the cytosol. Adenylate Cyclase, Nucleus (EC 4.6.1.1), encoded by lep:Lepto7376_4199 or oni:Osc7112_4342.
- cAMP + H2O → AMP + H+ in the cytosol. Adenosine 3',5'-Phosphate 5'-Nucleotidohydrolase, Nucleus (EC 3.1.4.17, 3.1.4.53), encoded by nga:Ngar_c25140.
- GTP → cGMP + PPi + H+ in the cytosol. Guanylate Cyclase, Nucleus (EC 4.6.1.1, 4.6.1.2), encoded by lep:Lepto7376_4199 or oni:Osc7112_4342.
- PRPP + XAN → PPi + H+ + XMP in the cytosol. Xmp:Pyrophosphate Phosphoribosyltransferase (EC 2.4.2.22, 2.4.2.8), encoded by hhq:HPSH169_03770.
- ATP + AMP + H+ ⇌ 2 ADP in the cytosol. Adenylokinase (EC 2.7.4.3), encoded by hps:HPSH_03780.
- 5-Phosphoribosylamine + ATP + Glycine → GAR + ADP + Phosphate + H+ in the cytosol. Phosphoribosylglycinamide Synthetase (EC 6.3.4.13), encoded by hhq:HPSH169_06055.
- IDP + ATP ⇌ ITP + ADP in the cytosol. ATP:IDP phosphotransferase (EC 2.7.4.6), encoded by hhp:HPSH112_01040.
- →. ATP:ADP phosphatransferase, encoded by hhp:HPSH112_01040. Closed in the default model.
- ATP + GDP ⇌ ADP + GTP in the cytosol. Gdp Phosphotransferase (EC 2.7.4.6), encoded by hhp:HPSH112_01040.
- dIDP + ATP ⇌ dITP + ADP in the cytosol. Atp:Didp Phosphotransferase (EC 2.7.4.6), encoded by hhp:HPSH112_01040.

Genes: hhq:HPSH169_01780, hhq:HPSH169_03800, trl:A3L10_05800, hhq:HPSH169_05850, grl:LPB144_01320, hps:HPSH_02530, tnr:Thena_1171, hhq:HPSH169_04720, hsd:SD1D_2073, hhq:HPSH169_03470, hhp:HPSH112_05390, hhq:HPSH169_00500, rim:ROI_41340, hhq:HPSH169_07405, mmet:MCMEM_1767, hhq:HPSH169_02060, elq:Ga0102493_11601, pmob:HG718_01310, cad:Curi_c25190, ahu:A6A40_03165, bra:BRADO1063, fla:SY85_11130, ccoi:YSU_00810, syf:Synpcc7942_2454, hhp:HPSH112_04170, hhq:HPSH169_03770, hhq:HPSH169_04245, nga:Ngar_c25140, hhq:HPSH169_05490, hhq:HPSH169_03975, ndo:DDD_3093, lep:Lepto7376_4199, oni:Osc7112_4342, hps:HPSH_03780, hhq:HPSH169_01450, hhq:HPSH169_06055, hhq:HPSH169_05150, hhp:HPSH112_01040, hhq:HPSH169_01575